2702.191 (emmamglass/PATHGENN): Primary bile acid biosynthesis
Organism: Gardnerella vaginalis
4 reactions and 1 gene.
The model file names no subsystems; reactions are grouped by the subsystem or pathway that their identifiers have in BiGG, VMH, KEGG or MetaCyc, so a group may be only a fragment of its pathway.
Identifiers like metg:HT051_02635 are KEGG genes, often of other species, which seem to stand in for this genome's matching genes.

reaction | equation | compartment | EC | gene rule | PMID
rxn02795_c: Glycochenodeoxycholate amidohydrolase | Glycochenodeoxycholate + H2O <=> Chenodiol + Glycine | cytosol | 3.5.1.24 | metg:HT051_02635 | -
rxn04068_c: Glycocholate amidohydrolase | Glycocholate + H2O <=> Cholate + Glycine | cytosol | 3.5.1.24 | metg:HT051_02635 | -
rxn02015_c: Taurocholate amidohydrolase | Taurocholate + H2O <=> Taurine + Cholate | cytosol | 3.5.1.24 | metg:HT051_02635 | -
rxn02796_c: chenodeoxycholoyltaurine amidohydrolase | Taurochenodeoxycholate + H2O <=> Taurine + Chenodiol | cytosol | 3.5.1.24, 3.5.1.74 | metg:HT051_02635 | -